One subsystem of Alcanivorax-pacificus (paromita98/RECONSTRUCTION-OF-GENOME-SCALE-METABOLIC-MODEL), a genome-scale metabolic model of Isoalcanivorax pacificus: 3 reactions and 1 gene.

1. 4-amino-2-methyl-5-phosphomethylpyrimidine synthetase, EC 4.1.99.17
   H2O + NAD + AIR → 4 H+ + NADH + 2 Formate + 4-Amino-5-phosphomethyl-2-methylpyrimidine  (cytosol)
   Genes: NZ_CP004387_1_495916_497769

2. ATP:4-amino-2-methyl-5-phosphomethylpyrimidine phosphotransferase, EC 2.7.4.7
   H+ + ATP + 4-Amino-5-phosphomethyl-2-methylpyrimidine ⇌ ADP + 4-Amino-2-methyl-5-diphosphomethylpyrimidine  (cytosol)
   KEGG R04509; MetaNetX MNXR103045

3. thiC (gene name), EC 4.1.99.17
   S-Adenosyl-L-methionine + AIR → 2 H+ + Formate + L-Methionine + 4-Amino-5-phosphomethyl-2-methylpyrimidine + 5'-Deoxyadenosine + CO  (cytosol)
   Genes: NZ_CP004387_1_495916_497769

Subsystem: 4-amino-2-methyl-5-diphosphomethylpyrimidine biosynthesis